filtered-Reactions.tbl (DriesClose/Validation-PaRMMoSaHN): ethylene glycol degradation
Organism: an organism or community that the file does not name
4 reactions and 1 gene.

1. 1,2-Ethanediol:NAD+ oxidoreductase (rxn01305_c0), EC 1.1.1.77
   NAD + 1,2-Ethanediol ⇌ H+ + NADH + Glycolaldehyde  (cytosol)
   Genes: KDHFCO_12640
   KEGG R01781; MetaNetX MNXR107167

2. Propane-1,2-diol:NAD+ oxidoreductase (rxn01615_c0), EC 1.1.1.77
   NAD + 1,2-Propanediol ⇌ H+ + NADH + L-Lactaldehyde  (cytosol)
   Genes: KDHFCO_12640
   KEGG R02257; MetaNetX MNXR107413

3. (S)-Propane-1,2-diol:NAD+ oxidoreductase (rxn15317_c0), EC 1.1.1.77
   NAD + (2S)-propane-1,2-diol ⇌ H+ + NADH + L-Lactaldehyde  (cytosol)
   Genes: KDHFCO_12640

4. (R)-Propane-1,2-diol:NAD+ oxidoreductase (rxn02209_c0), EC 1.1.1.77
   NAD + (R)-1,2-Propanediol ⇌ H+ + NADH + D-Lactaldehyde  (cytosol)
   Genes: KDHFCO_12640
   KEGG R03080; MetaNetX MNXR95713